Path2Models BMID000000140578: Folate biosynthesis
Organism: Mycobacterium sp. (strain Spyr1)
21 reactions and 13 genes.
The model assigns no subsystems; reactions are grouped by the KEGG pathway of their KEGG reaction, so a group may be only a fragment of its pathway. Arrows are two-way because the pipeline did not curate directions.

- H(+) + NADH(2-) + folate <=> dihydrofolate(2-) + NAD(+) in the intracellular. dihydrofolate:NAD+ oxidoreductase (EC 1.5.1.3), encoded by Mspyr1_33500.
- H(+) + NADH(2-) + dihydrofolate(2-) <=> (6S)-5,6,7,8-tetrahydrofolate + NAD(+) in the intracellular. 5,6,7,8-tetrahydrofolate:NAD+ oxidoreductase (EC 1.5.1.3), encoded by Mspyr1_33500.
- 2 H(+) + 2 NADH(2-) + folate <=> (6S)-5,6,7,8-tetrahydrofolate + 2 NAD(+) in the intracellular. 5,6,7,8-tetrahydrofolate:NAD+ oxidoreductase (EC 1.5.1.3), encoded by Mspyr1_33500.
- H(+) + dihydrofolate(2-) + NADPH <=> NADP(+) + (6S)-5,6,7,8-tetrahydrofolate in the intracellular. 5,6,7,8-tetrahydrofolate:NADP+ oxidoreductase (EC 1.5.1.3), encoded by Mspyr1_33500.
- H(+) + NADPH + folate <=> dihydrofolate(2-) + NADP(+) in the intracellular. dihydrofolate:NADP+ oxidoreductase (EC 1.5.1.3), encoded by Mspyr1_33500.
- H(+) + dihydrofolate(2-) + ADP + phosphate <=> ATP + L-glutamate + 7,8-dihydropteroate in the intracellular. 7,8-dihydropteroate:L-glutamate ligase (ADP-forming) (EC 6.3.2.12, 6.3.2.17), encoded by Mspyr1_20660.
- 2-Amino-4-hydroxy-6-hydroxymethyl-7,8-dihydropteridine diphosphate + 4-aminobenzoate <=> diphosphate(3-) + 7,8-dihydropteroate in the intracellular. 2-amino-4-hydroxy-6-hydroxymethyl-7,8-dihydropteridine-diphosphate:4-aminobenzoate 2-amino-4-hydroxydihydropteridine-6-methenyltransferase (EC 2.5.1.15), encoded by Mspyr1_16180 or Mspyr1_47530.
- H2O + 7,8-dihydropteroate <=> 4-aminobenzoate + 2-amino-6-(hydroxymethyl)-7,8-dihydropteridin-4-ol in the intracellular. 2-amino-4-hydroxy-6-hydroxymethyl-7,8-dihydropteridine:4-aminobenzoate 2-amino-4-hydroxydihydropteridine-6-methenyltransferase (EC 2.5.1.15), encoded by Mspyr1_16180 or Mspyr1_47530.
- H(+) + 2-Amino-4-hydroxy-6-hydroxymethyl-7,8-dihydropteridine diphosphate + AMP <=> ATP + 2-amino-6-(hydroxymethyl)-7,8-dihydropteridin-4-ol in the intracellular. ATP:2-amino-4-hydroxy-6-hydroxymethyl-7,8-dihydropteridine 6'-pyrophosphotransferase (EC 2.7.6.3), encoded by Mspyr1_47510.
- 7,8-dihydroneopterin <=> glycolaldehyde + 2-amino-6-(hydroxymethyl)-7,8-dihydropteridin-4-ol in the intracellular. 2-amino-4-hydroxy-6-(D-erythro-1,2,3-trihydroxypropyl)-7,8-dihydropteridine glycolaldehyde-lyase (EC 4.1.2.25), encoded by Mspyr1_47520.
- H(+) + pyruvate + 4-aminobenzoate <=> 4-amino-4-deoxychorismate(1-) in the intracellular. 4-amino-4-deoxychorismate pyruvate-lyase (EC 4.1.3.38), encoded by Mspyr1_10260.
- chorismate(2-) + L-glutamine zwitterion <=> 4-amino-4-deoxychorismate(1-) + L-glutamate in the intracellular. chorismate:L-glutamine aminotransferase (EC 2.6.1.85), encoded by Mspyr1_00190 or Mspyr1_13290.
- Tetrahydrofolyl-[Glu](n) + ATP + L-glutamate <=> Tetrahydrofolyl-[Glu](n) + ADP + phosphate in the intracellular. Tetrahydrofolyl-[Glu](n):L-glutamate gamma-ligase (ADP-forming) (EC 6.3.2.17), encoded by Mspyr1_20660.
- ATP + (6S)-5,6,7,8-tetrahydrofolate + L-glutamate <=> a tetrahydrofolate-glutamate + ADP + phosphate in the intracellular. Tetrahydrofolate:L-glutamate gamma-ligase (ADP-forming) (EC 6.3.2.17), encoded by Mspyr1_20660.
- H2O + GTP <=> diphosphate(3-) + cyclic pyranopterin monophosphate hydrate in the intracellular. GTP 8,9-lyase (cyclic pyranopterin monophosphate-forming) (EC 4.1.99.18), encoded by Mspyr1_10850 or Mspyr1_10910.
- cyclic pyranopterin monophosphate hydrate + 2 a sulfur acceptor <=> Molybdopterin in the intracellular. R09395, encoded by Mspyr1_10870.
- 2 H(+) + 2 NADPH + folate <=> 2 NADP(+) + (6S)-5,6,7,8-tetrahydrofolate in the intracellular. 5,6,7,8-tetrahydrofolate:NADP+ oxidoreductase (EC 1.5.1.3), encoded by Mspyr1_33500.
- H(+) + H2O + 7,8-dihydroneopterin 3'-triphosphate(4-) <=> 2,5-Diamino-6-(5'-triphosphoryl-3',4'-trihydroxy-2'-oxopentyl)- amino-4-oxopyrimidine in the intracellular. 2-Amino-4-hydroxy-6-(erythro-1,2,3-trihydroxypropyl) dihydropteridine triphosphate hydrolase (EC 3.5.4.16), encoded by Mspyr1_47540.
- H(+) + triaminopyrimidine triphosphate <=> 2,5-Diamino-6-(5'-triphosphoryl-3',4'-trihydroxy-2'-oxopentyl)- amino-4-oxopyrimidine in the intracellular. 2,5-Diaminopyrimidine nucleoside triphosphate mutase (EC 3.5.4.16), encoded by Mspyr1_47540.
- H(+) + H2O + GTP <=> Formamidopyrimidine nucleoside triphosphate in the intracellular. GTP 8,9-hydrolase (EC 3.5.4.16), encoded by Mspyr1_47540.
- H2O + Formamidopyrimidine nucleoside triphosphate <=> 2 H(+) + formate + triaminopyrimidine triphosphate in the intracellular. formamidopyrimidine nucleoside triphosphate amidohydrolase (EC 3.5.4.16), encoded by Mspyr1_47540.